2015_07_24_model (marichards/methanococcus): Protein Degradation
Organism: an organism or community that the file does not name
19 reactions and 2 genes.

1. aminopeptidase (rxn12636_c0)
   H + H2O + met-L-ala-L <-> L-Methionine + L-Alanine  (cytosol)
   Genes: mmp1204 or mmp1444

2. aminopeptidase (rxn12644_c0)
   H2O + ala-L-Thr-L <-> L-Alanine + L-Threonine  (cytosol)
   Genes: mmp1204 or mmp1444

3. aminopeptidase (rxn12640_c0)
   H2O + ala-L-glu-L <-> L-Alanine + L-Glutamate  (cytosol)
   Genes: mmp1204 or mmp1444

4. aminopeptidase (rxn12641_c0), EC 3.4.13.18
   H2O + L-alanylglycine <-> L-Alanine + Glycine  (cytosol)
   Genes: mmp1204 or mmp1444

5. aminopeptidase (rxn12637_c0), EC 3.4.13.18
   H2O + gly-asp-L <-> L-Aspartate + Glycine  (cytosol)
   Genes: mmp1204 or mmp1444

6. Gly-Cys aminopeptidase (rxn12844_c0), EC 3.4.11.2
   H2O + Gly-Cys <-> Glycine + L-Cysteine  (cytosol)
   Genes: mmp1204 or mmp1444

7. aminopeptidase (rxn12645_c0)
   H2O + gly-asn-L <-> Glycine + L-Asparagine  (cytosol)
   Genes: mmp1204 or mmp1444

8. Gly-Leu aminopeptidase (rxn12845_c0), EC 3.4.11.2
   H2O + Gly-Leu <-> Glycine + L-Leucine  (cytosol)
   Genes: mmp1204 or mmp1444

9. membrane alanyl aminopeptidase (rxn00650_c0), EC 3.4.11.2, 3.4.11.1, 3.4.11.23, 3.4.13.3
   H2O + Cys-Gly <-> Glycine + L-Cysteine  (cytosol)
   Genes: mmp1204 or mmp1444

10. aminopeptidase (rxn12646_c0), EC 3.4.13.18
   H2O + Gly-Gln <-> Glycine + L-Glutamine  (cytosol)
   Genes: mmp1204 or mmp1444

11. Gly-Phe aminopeptidase (rxn12846_c0), EC 3.4.11.2
   H2O + Gly-Phe <-> Glycine + L-Phenylalanine  (cytosol)
   Genes: mmp1204 or mmp1444

12. aminopeptidase (rxn12634_c0)
   H2O + gly-glu-L <-> Glycine + L-Glutamate  (cytosol)
   Genes: mmp1204 or mmp1444

13. Gly-Try aminopeptidase (rxn12847_c0), EC 3.4.11.2
   H2O + Gly-Tyr <-> Glycine + L-Tyrosine  (cytosol)
   Genes: mmp1204 or mmp1444

14. aminopeptidase (rxn12635_c0), EC 3.4.13.18
   H2O + Gly-Met <-> L-Methionine + Glycine  (cytosol)
   Genes: mmp1204 or mmp1444

15. aminopeptidase (rxn12639_c0), EC 3.4.13.18
   H2O + Ala-Gln <-> L-Alanine + L-Glutamine  (cytosol)
   Genes: mmp1204 or mmp1444

16. aminopeptidase (rxn12633_c0), EC 3.4.13.18
   H2O + ala-L-asp-L <-> L-Alanine + L-Aspartate  (cytosol)
   Genes: mmp1204 or mmp1444

17. aminopeptidase (rxn12642_c0), EC 3.4.13.18
   H2O + Ala-His <-> L-Alanine + L-Histidine  (cytosol)
   Genes: mmp1204 or mmp1444

18. aminopeptidase (rxn12638_c0)
   H2O + gly-pro-L -> H + Glycine + L-Proline  (cytosol)
   Genes: mmp1204 or mmp1444

19. aminopeptidase (rxn12643_c0), EC 3.4.13.18
   H2O + Ala-Leu -> L-Alanine + L-Leucine  (cytosol)
   Genes: mmp1204 or mmp1444